One subsystem of SRR9274765.asm1 (Gibbons-Lab/2021_microbiome_course_data), a genome-scale metabolic model of an organism or community that the file does not name: 29 reactions and 44 genes.
The model file names no subsystems; reactions are grouped by the subsystem or pathway that their identifiers have in BiGG, VMH, KEGG or MetaCyc, so a group may be only a fragment of its pathway.

1. Alcohol dehydrogenase (ethanol, NADP), EC 1.1.1.1, 1.1.1.184, 1.1.1.2, 1.1.1.21, 1.1.1.71
   Ethanol + NADP+ <-> Acetaldehyde + H+ + NADPH  (cytosol)
   Genes: k141_77_35

2. Enolase, EC 4.2.1.11
   D-Glycerate 2-phosphate <-> H2O + Phosphoenolpyruvate  (cytosol)
   Genes: k141_89_18

3. Pyruvate kinase, EC 2.7.1.40
   ADP + H+ + Phosphoenolpyruvate -> ATP + Pyruvate  (cytosol)
   Genes: k141_143_142 or k141_143_34

4. L-lactate dehydrogenase, EC 1.1.1.27
   L-Lactate + NAD+ <-> H+ + NADH + Pyruvate  (cytosol)
   Genes: k141_32_29

5. Pyruvate dehydrogenase, EC 1.2.1.51, 1.2.4.1, 1.8.1.4, 2.3.1.12
   CoA + NAD+ + Pyruvate -> Acetyl-CoA + CO2 + NADH  (cytosol)
   Genes: k141_143_206 or (k141_143_206 and k141_6_39)

6. Pyruvate-ferredoxin oxidoreductase, EC 1.2.7.1, 1.2.7.11
   CoA + 2 Oxidized ferredoxin + Pyruvate -> Acetyl-CoA + CO2 + 2 Reduced ferredoxin + H+  (cytosol)
   Genes: k141_163_54 or (k141_160_78 and k141_160_79 and k141_160_81 and k141_163_54)

7. Glucose-1-phosphatase, EC 3.1.3.10
   D-Glucose 1-phosphate + H2O -> D-Glucose + Phosphate  (cytosol)
   Genes: k141_80_57

8. Aldose 1-epimerase (glucose)
   D-Glucose (glc__bD_c) <-> D-Glucose (glc__D_c)  (cytosol)
   Genes: k141_160_96

9. GalMr_2
   Alpha D-glucose <-> D-Glucose  (cytosol)
   Genes: k141_163_39

10. Hexokinase (D-glucose:ATP), EC 2.7.1.1, 2.7.1.2
   ATP + D-Glucose -> ADP + D-Glucose 6-phosphate + H+  (cytosol)
   Genes: k141_179_13 or k141_60_25

11. Glucose-6-phosphate isomerase, EC 5.3.1.9
   D-Glucose 6-phosphate <-> D-Fructose 6-phosphate  (cytosol)
   Genes: k141_179_6

12. Fructose 6-phosphate aldolase, EC 4.1.2
   D-Fructose 6-phosphate <-> Dihydroxyacetone + Glyceraldehyde 3-phosphate  (cytosol)
   Genes: k141_113_31

13. Fructose-bisphosphate aldolase, EC 4.1.2.13
   D-Fructose 1,6-bisphosphate <-> Dihydroxyacetone phosphate + Glyceraldehyde 3-phosphate  (cytosol)
   Genes: k141_129_18 or k141_149_117

14. Triose-phosphate isomerase, EC 5.3.1.1
   Dihydroxyacetone phosphate <-> Glyceraldehyde 3-phosphate  (cytosol)
   Genes: k141_67_8 or k141_74_9

15. Glyceraldehyde-3-phosphate dehydrogenase, EC 1.2.1.12, 1.2.1.59
   Glyceraldehyde 3-phosphate + NAD+ + Phosphate <-> 3-Phospho-D-glyceroyl phosphate + H+ + NADH  (cytosol)
   Genes: k141_144_50

16. Phosphoglycerate kinase, EC 2.7.2.3
   3-Phospho-D-glycerate + ATP <-> 3-Phospho-D-glyceroyl phosphate + ADP  (cytosol)
   Genes: k141_67_8

17. GD3P2
   Glyceraldehyde 3-phosphate + H2O + NADP+ -> 3-Phospho-D-glycerate + 2 H+ + NADPH  (cytosol)
   Genes: k141_144_32

18. Phosphoglycerate mutase, EC 5.4.2.1, 5.4.2.11, 5.4.2.12
   D-Glycerate 2-phosphate <-> 3-Phospho-D-glycerate  (cytosol)
   Genes: k141_129_19 or k141_13_15 or k141_13_41 or k141_149_36 or k141_99_11

19. Glucose 6 phosphate isomerase, EC 5.3.1.9
   Beta D glucose 6 phosphate <-> D-Fructose 6-phosphate  (cytosol)
   Genes: k141_179_6

20. Phosphofructokinase, EC 2.7.1.11
   ATP + D-Fructose 6-phosphate -> ADP + D-Fructose 1,6-bisphosphate + H+  (cytosol)
   Genes: k141_129_22 or k141_143_133 or k141_160_65 or k141_176_7 or (k141_129_22 and k141_176_7)

21. Fructose-bisphosphatase, EC 3.1.3.11
   D-Fructose 1,6-bisphosphate + H2O -> D-Fructose 6-phosphate + Phosphate  (cytosol)
   Genes: k141_113_20 or k141_125_18 or k141_180_17 or k141_80_57

22. Glucose-6-phosphateisomerase,glycosome
   Alpha-D-glucose 6 phosphate <-> D-Fructose 6-phosphate  (cytosol)
   Genes: k141_179_6

23. Glycine-cleavage complex, EC 1.8.1.4
   Dihydrolipolprotein H2S2X + NAD+ -> H+ + Lipoylprotein S2X + NADH  (cytosol)
   Genes: k141_143_206 or (k141_143_206 and k141_153_166 and k141_182_14)

24. Glucose-1-phosphate adenylyltransferase, EC 2.7.7.27
   ATP + D-Glucose 1-phosphate + H+ -> ADPglucose + Diphosphate  (cytosol)
   Genes: k141_81_23

25. Glucokinase/hexokinase (glc-A)
   ATP + Alpha D-glucose -> ADP + Alpha-D-glucose 6 phosphate + H+  (cytosol)
   Genes: k141_179_13

26. Phosphoglucomutase, EC 5.4.2.2, 5.4.2.5
   D-Glucose 1-phosphate <-> Alpha-D-glucose 6 phosphate  (cytosol)
   Genes: k141_163_37

27. Phosphoenolpyruvate carboxykinase (GTP), EC 4.1.1.32
   GTP + Oxaloacetate -> CO2 + GDP + Phosphoenolpyruvate  (cytosol)
   Genes: k141_143_76

28. 1,4-alpha-glucan branching enzyme (glycogen -> bglycogen), EC 2.4.1.18
   Glycogen C6H10O5 -> Branching glycogen  (cytosol)
   Genes: k141_113_17

29. Glycogen debranching enzyme (bglycogen -> glycogen), EC 2.4.1.18
   Branching glycogen -> Glycogen C6H10O5  (cytosol)
   Genes: k141_153_180 or k141_99_16

Subsystem: Glycolysis / Gluconeogenesis